One subsystem of AGORA2 Escherichia coli P0302308 4, a genome-scale metabolic model of Escherichia coli P0302308 4, version 2.01: 574 reactions and 104 genes.

1. Demand for ATP, Cytosolic
   ATP + Water => ADP + proton + hydrogenphosphate  (cytosol)

2. DNA replication
   => DNA replication  (cytosol)
   Genes: unknown genes and ECP03023084_RS02435 and ECP03023084_RS06585 and ECP03023084_RS10615 and ECP03023084_RS06390 and ECP03023084_RS20560 and ECP03023084_RS03555 and unknown genes and ECP03023084_RS06550 and ECP03023084_RS09780 and ECP03023084_RS03550 and ECP03023084_RS15045 and unknown genes and (ECP03023084_RS23030 or ECP03023084_RS29975 or ECP03023084_RS01870) and ECP03023084_RS18390 and unknown gene and ECP03023084_RS15815 and ECP03023084_RS03005 and ECP03023084_RS03565 and ECP03023084_RS19095

3. Protein biosynthesis
   => Protein biosynthesis  (cytosol)
   Genes: ECP03023084_RS05110 and ECP03023084_RS05780 and ECP03023084_RS23345 and ECP03023084_RS12350 and (ECP03023084_RS07505 or ECP03023084_RS01540) and (ECP03023084_RS23185 or ECP03023084_RS02430) and ECP03023084_RS23330 and ECP03023084_RS15865 and ECP03023084_RS12305 and ECP03023084_RS18825 and unknown gene and ECP03023084_RS13080 and ECP03023084_RS23420 and ECP03023084_RS08530 and ECP03023084_RS13085 and ECP03023084_RS23350 and unknown gene and ECP03023084_RS03890 and ECP03023084_RS05580 and ECP03023084_RS23380 and ECP03023084_RS01180 and ECP03023084_RS23460 and ECP03023084_RS23335 and ECP03023084_RS20540 and ECP03023084_RS05315 and ECP03023084_RS01185 and ECP03023084_RS23370 and ECP03023084_RS13095 and ECP03023084_RS23410 and ECP03023084_RS23355 and ECP03023084_RS02235 and unknown gene and ECP03023084_RS11160 and ECP03023084_RS16625 and ECP03023084_RS13100 and ECP03023084_RS23325 and ECP03023084_RS20635 and ECP03023084_RS23300 and ECP03023084_RS09295 and ECP03023084_RS23360 and ECP03023084_RS05775 and ECP03023084_RS0124670 and unknown gene and ECP03023084_RS18380 and ECP03023084_RS00905 and ECP03023084_RS0124205 and ECP03023084_RS01175 and ECP03023084_RS04250 and ECP03023084_RS02240 and ECP03023084_RS21350 and ECP03023084_RS23305 and ECP03023084_RS23390 and ECP03023084_RS04255 and ECP03023084_RS05880 and ECP03023084_RS08850 and ECP03023084_RS06395 and ECP03023084_RS05320 and ECP03023084_RS23385 and ECP03023084_RS23415 and ECP03023084_RS05585 and ECP03023084_RS02245 and ECP03023084_RS13090 and ECP03023084_RS23310 and ECP03023084_RS13475 and ECP03023084_RS09825 and ECP03023084_RS23320 and ECP03023084_RS23430 and ECP03023084_RS03885 and ECP03023084_RS03545 and ECP03023084_RS23340 and ECP03023084_RS23365 and ECP03023084_RS23375 and ECP03023084_RS16975 and ECP03023084_RS23315 and ECP03023084_RS08865 and ECP03023084_RS23395 and (ECP03023084_RS23405 or ECP03023084_RS23190)

4. RNA transcription
   => RNA transcription  (cytosol)
   Genes: ECP03023084_RS10110 and unknown gene and ECP03023084_RS08860 and ECP03023084_RS03540 and ECP03023084_RS05860 and unknown gene and ECP03023084_RS09030 and ECP03023084_RS23425 and ECP03023084_RS02225 and ECP03023084_RS06440 and ECP03023084_RS06385 and unknown gene and ECP03023084_RS02230

Boundary reactions, cytosol, leaves the system: 4-Hydroxy-benzyl alcohol; 5-deoxyribose; 5-Methylthio-D-ribose; S-Adenosyl-4-methylthio-2-oxobutanoate; glycolaldehyde; Hydroquinone; Sodium; Biotin; 5-Deoxyadenosine; glycine betaine; KDO(2)-lipid IV(A) with laurate; [ThiS protein].

Boundary reactions, cytosol, both ways: 4,5-dihydroxy-2,3-pentanedione; Produced biomass; Peptidoglycan polymer (n-1 subunits); 5,6-Dimethylbenzimidazole; Sulfur; Thiocarboxy-[ThiS protein].

Boundary reactions, extracellular space, both ways: 1,5-Diaminopentane; 1-hydroxy S-ibuprofen; 1-hydroxy S-ibuprofen-glucuronide; 1-OH-midazolam-glucuronide; 1-OH-midazolam; 2-Dehydro-3-deoxy-D-gluconate; 2-Demethylmenaquinone 8; 2-hydroxy-atorvastatin-acid / ortho-hydroxy-atorvastatin acid; 2-hydroxy-atorvastatin-acyl-glucuronide; 2-hydroxy-atorvastatin-lactone / ortho-hydroxy-atorvastatin lactone; 2-hydroxy-atorvastatin-lactone-glucuronide; 2-hydroxy-S-ibuprofen; 2-hydroxy S-ibuprofen-glucuronide; 2-Hydroxyphenylacetate; 2-Oxobutanoate; 2-Hydroxycarbamazepine; 2-Hydroxy Carbamazepine Glucuronide; 2-Hydroxymetronidazole; 2-Hydroxymetronidazole Glucuronide; L-dopa; 3-hydroxy S-ibuprofen; 3-hydroxy S-ibuprofen-glucuronide; 3-methoxy-acetaminophen; 3-Hydroxycarbamazepine; 3-Hydroxy Carbamazepine Glucuronide; 3-Hydroxydesloratadine; 3-Hydroxydesloratadine Glucuronide; 3-Hydroxy N-Desethylamiodarone (3-Hydroxy_MDEA) (M8); 3-Hydroxy N-Desethylamiodarone Glucuronide (3-Hydroxy_MDEA_Glc) (M15); 3-Hydroxymorphinan; 3-Hydroxymorphinan O-Glucuronide; 4-Aminobutanoate; 4-Aminobenzoate; 4-Dehydroxytempol; 4-Dehydroxytempol 1-O-Glucuronide; 4-OH-midazolam-glucuronide; 4-Hydroxydiclofenac; 4-Hydroxydiclofenac Glucuronide; 4-Hydroxybenzyl Ketoprofen; 4-Hydroxybenzyl Ketoprofen Glucuronide; 4-Hydroxy Levamisole (M1); 4-Hydroxy Levamisole Glucuronide; 4-Hydroxymethamphetamine; 4-Hydroxymethamphetamine Glucuronide; 4-Hydroxypropanolol; 4-Hydroxypropranolol Glucuronide; 4-Hydroxytriazolam; 4-Hydroxy Triazolam Glucuronide; 4-Hydroxyvoriconazole; 4-Hydroxyvoriconazole Glucuronide; 4-OH-midazolam; 5-Aminosalicylic Acid (Mesalamine); 5-Fluorouracil; 5-Methyltetrahydrofolate; 5-Hydroxy-Sulfapyridine; 5-Hydroxy-Sulfapyridine-O-Glucuronide; 5-hydroxy-fluvastatin; 5-hydroxy-fluvastatin-glucuronide; 6-beta-OH-gliclazide; 6-beta-OH-gliclazide-glucuronide; 6-hydroxy-fluvastatin; 6-hydroxy-fluvastatin-glucuronide; 7-Aminoclonazepam; 7-beta-OH-gliclazide; 7-beta-OH-gliclazide-glucuronide; 7-Dehydrochenodeoxycholate; 3alpha,12alpha-Dihydroxy-7-oxo-5beta-cholanate; 7-hydroxy-Efavirenz; 7-hydroxy-Efavirenz Glucuronide; 8,14-Dihydroxyefavirenz; 8,14-Dihydroxyefavirenz Glucuronide; 8-hydroxy-Efavirenz; 8-hydroxy-Efavirenz Glucuronide; chenodeoxycholate; L-cysteate(1-); N-Hydroxylated Phenacetin; N-Hydroxylated Phenacetin Glucuronide; R-6-Hydroxywarfarin; R-6-Hydroxywarfarin Glucuronate; R-7-Hydroxywarfarin; R-7-Hydroxy Warfarin Glucuronate; R-8-Hydroxywarfarin; R-8-Hydroxywarfarin Glucuronate; S-4-Hydroxywarfarin; S-4-Hydroxywarfarin Glucuronate; S-6-Hydroxywarfarin; S-6-Hydroxywarfarin Glucuronate; Acetate; N-Acetyl-5-Aminosalicylic Acid; Acetyl 4-Aminobenzoylglycine; Acetyl 4-Aminobenzoylglycine Glucuronide; Acetaldehyde; N-acetyl-D-glucosamine; N-Acetylisoniazid; acetaminophen/ paracetamol; Acetaminophen Glucuronide; Acetaminophen glucuronide; Adenosine; Adenosylcobalamin; 2-Oxoglutarate; D-alanine; L-alanine; L-alanyl-L-aspartate; L-alanyl-L-glutamine; L-alanyl-L-glutamate; L-alanylglycine; L-alanyl-L-histidine; L-alanyl-L-leucine; L-alanyl-L-threonine; Allantoin; 4-Hydroxyalprazolam; 4-Hydroxyalprazolam Glucuronide; Alpha-Hydroxyalprazolam; Alpha-Hydroxyalprazolam Glucuronide; Desmethylalfentanil (AM14); Desmethylalfentanil Glucuronide (AM14 Glucuronide); AM1c (cyclosporine); AM1c-glucuronide (cyclosporine); N-(4-Hydroxyphenyl)Propanamide (AM5); N-(4-Hydroxyphenyl)Propanamide Glucuronide (AM5 Glucuronide); Desmethylnoralfentanil (AM6); Desmethylnoralfentanil Glucuronide (AM6 Glucuronide); Amiodarone; Carboxylamiodarone (M12); Carboxylamiodarone Glucuronide (M19); Amiodarone Glucuronide (M16); 4-Aminobenzoylglycine; 4-Aminobenzoylglycine Glucuronide; Oxidation Product Of M3 M6; Amantadine M6 Glucuronide; 7-Amino Nitrozepam; L-arabinose; Arbutin; L-arginine; L-asparagine; arsenite; arsenate; L-aspartate; atorvastatin-acid; atorvastatin-acyl-glucuronide / G2; atorvastatin-ether-glucuronide -G1; atorvastatin-lactone; atorvastatin-lactone-ether-glucuronide / G3; (Bis-(P-Hydroxyphenyl)-Pyridyl-2-Methane; Bis-(P-Hydroxy-Phenyl)-Pyridyl-2-Methane Glucuronide; BILR 355; BILR M10; BILR M12; BILR M14; BILR M15.

Boundary reactions, extracellular space, both ways: BILR M16; BILR M7; Bosentan; Bosentan Glucuronide; Biotin; butanesulfonate; benzoate; Benzoic Acid Glucuronide; Benzamide; calcium(2+); S-carboxy ibuprofen; S-carboxy ibuprofen glucuronide; Cob(I)alamin; Cob(II)alamin; Carbamazepine; Carbamazepine Glucuronide; Cadmium; CD6168; CD6168 Glucuronide; cellobiose; L-cysteinylglycine; Chloramphenicol; Chloramphenicol 3-Glucuronide; Choline; Cholate; Citrate; Chloride; Celecoxib; Carboxycelecoxib; Carboxycelecoxib Glucuronide; Celecoxib Glucuronide; Clopidogrel Carboxylic Acid; Clopidogrel Acyl-Beta-D-Glucuronide; Carbon dioxide; Co2+; L-Carnitine; cerivastatin-M1; cerivastatin-M23; cytosine; crotonobetaine; Cu2+; cerivastatin-M1-glucuronide; cerivastatin-M23-glucuronide; Cyanate; Cytidine; Clonazepam; Deaminated Amiodarone (M5); Deaminated Amiodarone Glucuronide (M14); 2-deoxyadenosine; Diclofenac; Diclofenac Acyl Glucuronide; Deoxycytidine; Di-N-Desethylamiodarone (DDEA); Di-N-Desethylamiodarone Glucuronide Conjugate (DDEA_Glc); Desmethylastemizole; Desmethylastemozole Glucuronide; Gemcitabine; 2,2-Difluorodeoxyuridine; Deoxyguanosine; 5,6-Dihydro-5-fluorouracil; 2,3-dihydroxicinnamic acid; 3-(2,3-Dihydroxyphenyl)propanoate; Digoxin; Digoxin 16-Glucuronide; Deoxyinosine; Deleobuvir; Deleobuvir Glucuronide; Dimethylamine; Dimethyl sulfide; Dimethyl sulfoxide; 5-O-Desmethyl Donepezil; 6-O-Desmethyldonepezil; Donepezil Metabolite M11; Donepezil Metabolite M12; Donepezil Metabolite M13; Donepezil Metabolite M14; Donepezil Metabolite M9; Etravarine Dihydroxylated (M4, M5, M6); Etravarine Dihydroxylated Glucuronide; Dihydroxyvoriconazole; Dihydroxyvoriconazole Glucuronide; Dopamine; 2-deoxy-D-ribose; Deoxyuridine; Dextrorphan; Dextrorphan O-Glucuronide; Efavirenz; Efavirenz Glucuronide; Eltrombopag; Eltrombopag Glucuronide (M2); Eltrombopag M3 (Glucuronide Conjugate); Eltrombopag M4 (Glucuronide Conjugate); Estradiol c; 17beta-estradiol 3-glucosiduronic acid; Estriol c; 16-Glucuronide-estriol; Estrone cytosol; estrone 3-glucosiduronic acid; Ethanolamine; ethanesulfonate; Ethanol; Ezetimibe; Ezetimibe Glucuronide; formaldehyde; 5-Fluorocytosine; Fe2+; Fe3+; Ferrichrome; Folate; Formate; D-Fructose; D-Fructuronate; L-Fucose 1-phosphate; Fumarate; fluvastatin; fluvstatin-glucuronide; des-isopropyl-dihydro-fluvastatin-tetranor; des-isopropyl-dihydro-fluvastatin-tetranor-glucuronide; D-Glucose 6-phosphate; D-Galactose; D-Galactarate; D-Galactonate; galactitol; D-Galacturonate; D-Glucosamine; gamma-butyrobetaine; glucuronide-conjugate of 3-methoxy-acetaminophen; D-glucose; D-gluconate; D-glucarate(2-); D-glucuronate; L-glutamine; Galantamine; Galantamine Glucuronide; L-glutamate; Glycine; Glycyl-L-asparagine; Glycyl-L-aspartate; glycine betaine; Glycerol; Glycerol 3-phosphate; glycolate; Gly-Cys; Glycyl-L-glutamine; Glycyl-L-glutamate; Glycylleucine; Glycyl-L-methionine; Glycylphenylalanine; Glycylproline; Glycyl-L-tyrosine.

Boundary reactions, extracellular space, both ways: Gemfibrozil; Gemfibrozil 1-O-Beta-Glucuronide; Gemfibrozil M1 (4-Ring Hydroxylated Metabolite); Gemfibrozil M2 (Benzyl Alcohol Metabolite); Gemfibrozil M3 (Benzoic Acid Metabolite); M3 Glucuronide; M2 Glucuronide; M1 Glucuronide; Guanosine; glucuronide-thiomethyl-acetaminophen conjugate; proton; Hydrogen; Water; Hexadecanoate (n-C16:0); hexanesulfonate; Hg2+; L-histidine; Hesperetin; Hesperetin 3,7-Diglucuronide; Hesperetin 3-O-Glucuronide (Aglycone Of Hesperidin); Hesperetin 3-O-Sulfate; Hesperetin 3-O-Glucuronide 7-Sulfate; Hesperetin 7-O-Glucuronide (Aglycone Of Hesperidin); Hesperetin 7-O-Sulfate; Hesperetin 7-O-Glucuronide 3-Sulfate; Hypoxanthine; ibuprofen-S; ibuprofen acyl glucuronide; L-Idonate; L-isoleucine; Indomethacin; Indomethacin Glucuronide; indole-3-acetate; Indole; Inosine; Indinavir; Indanyl Glucuronide M1; Isethionic acid; Isoniazid; Isosorbide 5-Mononitrate; Isosorbide 5-Mononitrate 2-Beta-D-Glucuronide; potassium; Ketoprofen (2-(3-Benzoylphenyl)Propionic Acid); Ketoprofen Glucuronide; D-lactate; L-lactate; Lactulose; Lactose; L-leucine; Losartan-E3174/ losartan-M6; Losartan; Losartan-N1-glucuronide; Losartan-M4 (glucuronide derivative); Losartan-N2-glucuronide / Losartan-M7; L-lysine; L-malate; Maltose; Maltohexaose; maltotriose; D-Mannose; D-Mannose 6-phosphate; mannotriose (beta-1,4); Midazolam; Midazolam Glucuronide; Midazolam-Glucuronide; methanol; D-Methionine; L-methionine; L-methionyl-L-alanine; L-methionine-R-sulfoxide; L-Methionine Sulfoxide; magnesium; Misonidazole; Misonidazole Glucuronide; Mn2+; D-Mannitol; 3-(n-Morpholino)Propanesulfonic Acid; Menaquinone 7; Menaquinone 8; Morphine; Morphine 3-Glucuronide; Morphine 6-Glucuronide; methanesulfonate; Metronidazole; Metronidazole Beta-D-Glucuronide; Sodium; Nicotinate; Nicotinamide; Nitrosochloramphenicol; Ammonium; NMN; Nitrite; Nitrate; Nisoldipine (M5); Nisoldipine (M5) Glucuronide; Norverapamil; Norverapamil Glucuronide; Nitrazepam, Benzalin, Neozepam; O2; octadecanoate (n-C18:0); O-Desmethylepigalantamine; O-Desmethylepigalantamine Glucuronide; O-Desmethylgalantamine; O-Desmethylgalantamine Glucuronide; Etravarine Monohydroxylated (M1, M2, M3); Etravarine Monohydroxylated Glucuronide (M7); P-Hydroxyphenobarbital; Phenobarbital O-Glucuronide; Ornithine; phenylacetate; Lead; p-Cresol; L-phenylalanine; Protoheme; p-hydroxyphenylpropionic acid; 3-(3-Hydroxyphenyl)Propionate Glucuronide; Phenacetin Glucuronide; hydrogenphosphate; Pimelate; (R)-Pantothenate; Propionate; Diphosphate; Phenylpropanoate; L-proline; Probenecid; Probenecid Acyl Beta-D-Glucuronide; Prontosil; Prontosil Glucuronide; Propranolol; Propranolol Glucuronide; Paroxetine Mi; Paroxetine Mii; Paroxetine Mii Glucuronide; Paroxetine Mi Glucuronide; Putrescine; pitavastatin; pitavastatin-glucuronide; pravastatin; pravastatin glucuronide; Pyridoxamine; Pyridoxal; Pyridoxine; Ubiquinone-8; R406; Lactam N-Glucuronide Of R406; R529; Glucuronide R529; R788 (Fostamatinib); Regorafenib; regorafenib-N-ß-glucuronide.

Boundary reactions, extracellular space, both ways: Repaglinide; Repaglinide Acyl-Beta-D-Glucuronide; D-ribose; Riboflavin; L-Rhamnose; SKF 104557 (N-Despropyl Ropinirole); SKF 104557 Carbamyl Glucuronide; SKF 96990; SKF 96990 Glucuronide; Hydroxy Ropinirole; SKF 89124 Glucuronide; rosuvastatin; rosuvastatin-glucuronide; Salicin; Sb-611855 (Intermediate Of M3); Sb_Y (Intermediate Of M4); D-glucitol; SCH 488128; SCH 57871; SCH 57871 Glucuronide; selenate; selenite; D-serine; L-serine; Nw 1689 (N-Dealkylated Safinamide); Nw 1689 Acyl Glucuronide; Sulfathiazole; Sulfathiazole Glucuronide; Siroheme; simvastatin-acyl-glucuronide; 2-Sulfamoylacetylphenol; 2-Sulfamoylacetylphenol Glucuronide; simvastatin dihydroxy acid form; SN-38; SN38 glucuronide; sulfate; Spermidine; Sulfinpyrazone; Sulfinpyrazone Glucuronide; Sulfinpyrazone Sulfone; Sulfinpyrazone Sulfone Glucuronide; Sitagliptin; Sitagliptin M3 (Ether Glucuronide Conjugate Of A Hydroxylated Derivative); Sitagliptin M4 (N-Carbomyl Glucuronide Conjugate); Succinate; Sucrose; sulfoacetate; D-Tagaturonate; N-(2-Methyl-3-Chlorophenyl)-Anthranilic Acid; Taurine; Troglitazone; Troglitazone Glucuronide; 5,6,7,8-Tetrahydrofolate; Thiamin; L-threonine; thiomethyl-sulphoxide-conjugate-acetaminophen; Thymidine; Tolfenamic Acid; Tolfenamic Acid 1A; Tolfenamic Acid 1B; Tolfenamic Acid 1X; Tolfenamic Acid 2; Tolfenamic Acid 2A; Tolfenamic Acid 3; Tolfenamic Acid 4; N-(2-Hydroxymethyl-3-Chlorophenyl)-Anthranilic Acid; N-(2-Hydroxymethyl-3-Chloro-4-Hydroxyphenyl)-Anthranilic Acid; N-(2-Formyl-3-Chlorophenyl) Anthranilic Acid; N-(2-Methyl-3- Chloro-4-Hydroxyphenyl)-Anthranilic Acid; Tolfenamic Acid M4A; N-(2-Methyl-3-Chloro-5-Hydroxyphenyl)-Anthranilic Acid; Tolfenamic Acid M5A; Tolfenamic Acid M5B; N-(2-Carboxy-3-Chlorophenyl)-Anthranilic Acid; N-(2-Methyl-3-Chloro-4-Metoxyphenyl)-Anthranilic Acid; Telmisartan; Telmisartan Glucuronide; trimethylamine; thiomethyl-conjugate-acetaminophen; Trimethylamine N-oxide; Tolcapone; Tolcapone N-Acetyl Amino Metabolite; Tolcapone N-Acetyl Amino Glucuronide; Tolcapone Amine Derivative; Tolcapone Amine Glucuronide; Tolcapone 3-Beta-D-Glucuronide; Tempol 1-O-Glucuronide And 4-O-Glucoside; Tempol 4-O-Glucoside; Tempol 4-O-Glucuronide; Tempol Hydroxylamine; Trehalose; L-tryptophan; thiomethyl-sulphoxide-acetaminophen-glucuronide; thiosulfate(2-); tetradecanoate (n-C14:0); L-tyrosine; uracil; Uridine; L-valine; Xanthine; aldehydo-D-xylose; Zinc.

Genes: ECP03023084_RS02435, ECP03023084_RS06585, ECP03023084_RS10615, ECP03023084_RS06390, ECP03023084_RS20560, ECP03023084_RS03555, ECP03023084_RS06550, ECP03023084_RS09780, ECP03023084_RS03550, ECP03023084_RS15045, ECP03023084_RS23030, ECP03023084_RS29975, ECP03023084_RS01870, ECP03023084_RS18390, ECP03023084_RS15815, ECP03023084_RS03005, ECP03023084_RS03565, ECP03023084_RS19095, ECP03023084_RS05110, ECP03023084_RS05780, ECP03023084_RS23345, ECP03023084_RS12350, ECP03023084_RS07505, ECP03023084_RS01540, ECP03023084_RS23185, ECP03023084_RS02430, ECP03023084_RS23330, ECP03023084_RS15865, ECP03023084_RS12305, ECP03023084_RS18825, ECP03023084_RS13080, ECP03023084_RS23420, ECP03023084_RS08530, ECP03023084_RS13085, ECP03023084_RS23350, ECP03023084_RS03890, ECP03023084_RS05580, ECP03023084_RS23380, ECP03023084_RS01180, ECP03023084_RS23460, ECP03023084_RS23335, ECP03023084_RS20540, ECP03023084_RS05315, ECP03023084_RS01185, ECP03023084_RS23370, ECP03023084_RS13095, ECP03023084_RS23410, ECP03023084_RS23355, ECP03023084_RS02235, ECP03023084_RS11160, ECP03023084_RS16625, ECP03023084_RS13100, ECP03023084_RS23325, ECP03023084_RS20635, ECP03023084_RS23300, ECP03023084_RS09295, ECP03023084_RS23360, ECP03023084_RS05775, ECP03023084_RS0124670, ECP03023084_RS18380, ECP03023084_RS00905, ECP03023084_RS0124205, ECP03023084_RS01175, ECP03023084_RS04250, ECP03023084_RS02240, ECP03023084_RS21350, ECP03023084_RS23305, ECP03023084_RS23390, ECP03023084_RS04255, ECP03023084_RS05880, ECP03023084_RS08850, ECP03023084_RS06395, ECP03023084_RS05320, ECP03023084_RS23385, ECP03023084_RS23415, ECP03023084_RS05585, ECP03023084_RS02245, ECP03023084_RS13090, ECP03023084_RS23310, ECP03023084_RS13475, ECP03023084_RS09825, ECP03023084_RS23320, ECP03023084_RS23430, ECP03023084_RS03885, ECP03023084_RS03545, ECP03023084_RS23340, ECP03023084_RS23365, ECP03023084_RS23375, ECP03023084_RS16975, ECP03023084_RS23315, ECP03023084_RS08865, ECP03023084_RS23395, ECP03023084_RS23405, ECP03023084_RS23190, ECP03023084_RS10110, ECP03023084_RS08860, ECP03023084_RS03540, ECP03023084_RS05860, ECP03023084_RS09030, ECP03023084_RS23425, ECP03023084_RS02225, ECP03023084_RS06440, ECP03023084_RS06385, ECP03023084_RS02230

Subsystem: Exchange/demand reaction